# Metabolic pathways - Deinococcus irradiatisoli (part 6 of 6)
KEGG pathway dez01100
Organism: Deinococcus irradiatisoli (Prokaryotes > Bacteria > Deinococcota > Deinococcus)
Projected from a reference pathway through KEGG orthologs, so not all of it need apply to this organism.

[Further reactions]
  myo-Inositol 4-phosphate <=> myo-Inositol. myo-Inositol 4-phosphate + H2O <=> myo-Inositol + Orthophosphate (R01186, EC 3.1.3.25). Catalysed by myo-inositol-1(or 4)-monophosphatase: DKM44_11590.
  Agmatine <=> N-Carbamoylputrescine. Agmatine + H2O <=> N-Carbamoylputrescine + Ammonia (R01416, EC 3.5.3.12). Catalysed by agmatine deiminase: DKM44_14670.
  N-Carbamoylputrescine <=> Putrescine. N-Carbamoylputrescine + H2O <=> Putrescine + CO2 + Ammonia (R01152, EC 3.5.1.53). Catalysed by N-carbamoylputrescine amidase: aguB (DKM44_14610).
  4-Aminobutyraldehyde <=> 4-Aminobutanoate. 4-Aminobutyraldehyde + NADP+ + H2O <=> 4-Aminobutanoate + NADPH + H+ (R01986, EC 1.2.1.3). Catalysed by aldehyde dehydrogenase (NAD+): DKM44_06720.
  4-Aminobutyraldehyde <=> 4-Aminobutanoate. 4-Aminobutyraldehyde + NAD+ + H2O <=> 4-Aminobutanoate + NADH + H+ (R02549, EC 1.2.1.3). Catalysed by aldehyde dehydrogenase (NAD+): DKM44_06720.
  Agmatine <=> N1-[(S)-3-amino-3-carboxypropyl]agmatine. N1-[(S)-3-amino-3-carboxypropyl]agmatine + NADP+ + H2O <=> Agmatine + L-Aspartate 4-semialdehyde + NADPH + H+ (R13291, EC 1.5.1.55). Catalysed by carboxyaminopropylagmatine dehydrogenase: DKM44_04355.
  N1-[(S)-3-amino-3-carboxypropyl]agmatine <=> N1-(3-Aminopropyl)agmatine. N1-[(S)-3-amino-3-carboxypropyl]agmatine <=> N1-(3-Aminopropyl)agmatine + CO2 (R13284, EC 4.1.1.127). Catalysed by carboxyaminopropylagmatine decarboxylase: nspC (DKM44_05710).
  5-Hydroxy-N-formylkynurenine <=> 5-Hydroxykynurenine. 5-Hydroxy-N-formylkynurenine + H2O <=> 5-Hydroxykynurenine + Formate (R04911, EC 3.5.1.9). Catalysed by arylformamidase: DKM44_09555.
  3,4-Dihydroxymandelaldehyde <=> 3,4-Dihydroxyphenylethyleneglycol. 3,4-Dihydroxyphenylethyleneglycol + NAD+ <=> 3,4-Dihydroxymandelaldehyde + NADH + H+ (R04880, EC 1.1.1.1). Catalysed by alcohol dehydrogenase, propanol-preferring: DKM44_01055.
  L-Glutamate 5-semialdehyde <=> L-Glutamate. L-Glutamate 5-semialdehyde + NAD+ + H2O <=> L-Glutamate + NADH + H+ (R00245, EC 1.2.1.88). Catalysed by 1-pyrroline-5-carboxylate dehydrogenase: pruA, DKM44_08565.
  3'-Phosphoadenylyl sulfate <=> Adenylyl sulfate. 3'-Phosphoadenylyl sulfate + H2O <=> Adenylyl sulfate + Orthophosphate (R00508, EC 3.1.3.7). Catalysed by bifunctional oligoribonuclease and PAP phosphatase NrnA: DKM44_13890.
  Raffinose <=> Sucrose. Raffinose + H2O <=> D-Galactose + Sucrose (R01103, EC 3.2.1.22). Catalysed by alpha-galactosidase: DKM44_00860.
  Melibiose <=> D-Glucose. Melibiose + H2O <=> D-Galactose + D-Glucose (R01101, EC 3.2.1.22). Catalysed by alpha-galactosidase: DKM44_00860.
  D-Gal alpha 1->6D-Gal alpha 1->6D-Glucose <=> D-Galactose. D-Gal alpha 1->6D-Gal alpha 1->6D-Glucose + H2O <=> D-Galactose + Melibiose (R05549, EC 3.2.1.22). Catalysed by alpha-galactosidase: DKM44_00860.
  Raffinose <=> Stachyose. Stachyose + H2O <=> Raffinose + D-Galactose (R03634, EC 3.2.1.22). Catalysed by alpha-galactosidase: DKM44_00860.
  sn-Glycerol 3-phosphate <=> Glycerone phosphate. sn-Glycerol 3-phosphate + NAD+ <=> Glycerone phosphate + NADH + H+ (R00842, EC 1.1.1.94). Catalysed by glycerol-3-phosphate dehydrogenase (NAD(P)+): DKM44_04170.
  sn-Glycerol 3-phosphate <=> Glycerone phosphate. sn-Glycerol 3-phosphate + NADP+ <=> Glycerone phosphate + NADPH + H+ (R00844, EC 1.1.1.94). Catalysed by glycerol-3-phosphate dehydrogenase (NAD(P)+): DKM44_04170.
  sn-Glycerol 3-phosphate <=> Glycerol. ATP + Glycerol <=> ADP + sn-Glycerol 3-phosphate (R00847, EC 2.7.1.30). Catalysed by glycerol kinase: glpK (DKM44_14710).
  sn-Glycerol 3-phosphate <=> Glycerone phosphate. sn-Glycerol 3-phosphate + FAD <=> Glycerone phosphate + FADH2 (R00848, EC 1.1.5.3). Catalysed by glycerol-3-phosphate dehydrogenase: DKM44_14705.
  sn-Glycerol 3-phosphate <=> 1-Acyl-sn-glycerol 3-phosphate. Acyl phosphate + sn-Glycerol 3-phosphate <=> 1-Acyl-sn-glycerol 3-phosphate + Orthophosphate (R12241, EC 2.3.1.275). Catalysed by acyl phosphate:glycerol-3-phosphate acyltransferase: DKM44_01740, DKM44_06630.
  1,2-Diacyl-sn-glycerol <=> Phosphatidate. ATP + 1,2-Diacyl-sn-glycerol <=> ADP + Phosphatidate (R02240, EC 2.7.1.107). Catalysed by diacylglycerol kinase (ATP): DKM44_10535; diacylglycerol kinase (ATP): DKM44_05500.
  1,2-Diacyl-sn-glycerol <=> 3-D-Glucosyl-1,2-diacylglycerol. UDP-glucose + 1,2-Diacyl-sn-glycerol <=> UDP + 3-D-Glucosyl-1,2-diacylglycerol (R02689, EC 2.4.1.315). Catalysed by processive 1,2-diacylglycerol beta-glucosyltransferase: DKM44_03375.
  3-D-Glucosyl-1,2-diacylglycerol <=> Diglucosyldiacylglycerol. 3-D-Glucosyl-1,2-diacylglycerol + UDP-glucose <=> Diglucosyldiacylglycerol + UDP (R04377, EC 2.4.1.315). Catalysed by processive 1,2-diacylglycerol beta-glucosyltransferase: DKM44_03375.
  1,2-Diacyl-sn-glycerol <=> 1,2-Diacyl-3-alpha-D-glucosyl-sn-glycerol. UDP-glucose + 1,2-Diacyl-sn-glycerol <=> UDP + 1,2-Diacyl-3-alpha-D-glucosyl-sn-glycerol (R10850, EC 2.4.1.337). Catalysed by 1,2-diacylglycerol 3-alpha-glucosyltransferase: DKM44_03325.
  N-Acetyl-D-glucosamine 6-phosphate <=> D-Glucosamine 6-phosphate. N-Acetyl-D-glucosamine 6-phosphate + H2O <=> D-Glucosamine 6-phosphate + Acetate (R02059, EC 3.5.1.25). Catalysed by N-acetylglucosamine-6-phosphate deacetylase: DKM44_10450.
  N-Acetyl-D-glucosamine 6-phosphate <=> N-Acetyl-D-mannosamine 6-phosphate (R02087, EC 5.1.3.9). Catalysed by N-acylglucosamine-6-phosphate 2-epimerase: DKM44_00270.
  Lactosylceramide <=> Globotriaosylceramide. H2O + Globotriaosylceramide <=> D-Galactose + Lactosylceramide (R05961, EC 3.2.1.22). Catalysed by alpha-galactosidase: DKM44_00860.
  Globotriaosylceramide <=> Globoside. H2O + Globoside <=> N-Acetyl-D-galactosamine + Globotriaosylceramide (R05963, EC 3.2.1.52). Catalysed by hexosaminidase: DKM44_00280.
  GM3 <=> GM2. GM2 + H2O <=> GM3 + N-Acetyl-D-galactosamine (R06004, EC 3.2.1.52). Catalysed by hexosaminidase: DKM44_00280.
  Ethanolamine <=> Acetaldehyde. Ethanolamine <=> Acetaldehyde + Ammonia (R00749, EC 4.3.1.7). Catalysed by ethanolamine ammonia-lyase large subunit: DKM44_09610; ethanolamine ammonia-lyase small subunit: DKM44_09615.
  Phosphatidylglycerophosphate <=> Phosphatidylglycerol. Phosphatidylglycerophosphate + H2O <=> Phosphatidylglycerol + Orthophosphate (R02029, EC 3.1.3.27). Catalysed by phosphatidylglycerophosphatase: DKM44_00580.
  D-Glucose 6-phosphate <=> D-Glucose. ATP + D-Glucose <=> ADP + D-Glucose 6-phosphate (R00299, EC 2.7.1.2). Catalysed by glucokinase: DKM44_00795, DKM44_03530.
  Lactosylceramide sulfate <=> Gangliotriaosylceramide-II3 sulfate. Gangliotriaosylceramide-II3 sulfate + H2O <=> Lactosylceramide sulfate + N-Acetyl-D-galactosamine (R12963, EC 3.2.1.52). Catalysed by hexosaminidase: DKM44_00280.
  Glutathione <=> Cys-Gly. Glutathione + H2O <=> Cys-Gly + L-Glutamate (R00494, EC 3.4.19.13). Catalysed by gamma-glutamyltranspeptidase / glutathione hydrolase: DKM44_14235.
  Glutathione <=> (5-L-Glutamyl)-L-amino acid. Glutathione + L-Amino acid <=> Cys-Gly + (5-L-Glutamyl)-L-amino acid (R01262, EC 2.3.2.2). Catalysed by gamma-glutamyltranspeptidase / glutathione hydrolase: DKM44_14235.
  R-S-Glutathione <=> R-S-Cysteinylglycine. R-S-Glutathione + H2O <=> R-S-Cysteinylglycine + L-Glutamate (R03916, EC 2.3.2.2). Catalysed by gamma-glutamyltranspeptidase / glutathione hydrolase: DKM44_14235.
  Nitroalkane <=> Nitrite. Ethylnitronate + Oxygen + Reduced FMN <=> Acetaldehyde + Nitrite + FMN + H2O (R00025, EC 1.13.12.16). Catalysed by nitronate monooxygenase: DKM44_04790.
  Peptide <=> L-Proline. Peptide + H2O <=> L-Proline + Peptide (R00135, EC 3.4.11.5). Catalysed by proline iminopeptidase: DKM44_00330.
  L-Asparagine <=> L-Aspartate. L-Asparagine + H2O <=> L-Aspartate + Ammonia (R00485, EC 3.5.1.1). Catalysed by L-asparaginase: DKM44_04980.
  ITP <=> IMP. ITP + H2O <=> IMP + Diphosphate (R00720, EC 3.6.1.66). Catalysed by XTP/dITP diphosphohydrolase: rdgB.
  ITP <=> IDP. ATP + IDP <=> ADP + ITP (R00722, EC 2.7.4.6). Catalysed by nucleoside-diphosphate kinase: DKM44_08150.
  Ethanol <=> Acetaldehyde. Ethanol + NAD+ <=> Acetaldehyde + NADH + H+ (R00754, EC 1.1.1.1). Catalysed by alcohol dehydrogenase, propanol-preferring: DKM44_01055.
  D-Ribose <=> D-Ribose 5-phosphate. ATP + D-Ribose <=> ADP + D-Ribose 5-phosphate (R01051, EC 2.7.1.15). Catalysed by ribokinase: DKM44_03005, DKM44_04680.
  ADP-ribose <=> D-Ribose 5-phosphate. ADP-ribose + H2O <=> AMP + D-Ribose 5-phosphate (R01054, EC 3.6.1.13, 3.6.1.-). Catalysed by ADP-ribose diphosphatase: DKM44_00635, DKM44_06020.
  O-Acetyl-L-homoserine <=> L-Homocysteine. O-Acetyl-L-homoserine + Hydrogen sulfide <=> L-Homocysteine + Acetate (R01287, EC 2.5.1.49). Catalysed by O-acetylhomoserine (thiol)-lyase: DKM44_07675, DKM44_09850.
  Acyl-[acyl-carrier protein] <=> trans-2,3-Dehydroacyl-[acyl-carrier protein]. Acyl-[acyl-carrier protein] + NADP+ <=> trans-2,3-Dehydroacyl-[acyl-carrier protein] + NADPH + H+ (R01404, EC 1.3.1.10). Catalysed by enoyl-[acyl-carrier protein] reductase I: DKM44_00080.
  Cob(I)alamin <=> Cobamide coenzyme. ATP + Cob(I)alamin <=> Triphosphate + Cobamide coenzyme (R01492, EC 2.5.1.17). Catalysed by cob(I)alamin adenosyltransferase: DKM44_13105.
  Deoxycytidine <=> dCMP. dCMP + H2O <=> Deoxycytidine + Orthophosphate (R01664, EC 3.1.3.5). Catalysed by 5'/3'-nucleotidase: DKM44_03525; 5'-nucleotidase / UDP-sugar diphosphatase: DKM44_02840.
  Deoxycytidine <=> dCMP. ATP + Deoxycytidine <=> ADP + dCMP (R01666, EC 2.7.1.74). Catalysed by deoxyadenosine/deoxycytidine kinase: DKM44_01090.
  Butanoylphosphate <=> Butanoic acid. ATP + Butanoic acid <=> ADP + Butanoylphosphate (R01688, EC 2.7.2.7). Catalysed by butyrate kinase: DKM44_10500.
  Pyridoxal <=> Pyridoxine. Pyridoxine + NADP+ <=> Pyridoxal + NADPH + H+ (R01708, EC 1.1.1.65). Catalysed by pyridoxine 4-dehydrogenase: DKM44_03180, DKM44_08690.
  Pyridoxal <=> Pyridoxamine. Pyridoxamine + H2O + Oxygen <=> Pyridoxal + Ammonia + Hydrogen peroxide (R01710, EC 1.4.3.5). Catalysed by pyridoxamine 5'-phosphate oxidase: pdxH.
  Pyridoxal <=> Pyridoxine. Pyridoxine + Oxygen <=> Pyridoxal + Hydrogen peroxide (R01711, EC 1.4.3.5). Catalysed by pyridoxamine 5'-phosphate oxidase: pdxH.
  (R)-S-Lactoylglutathione <=> (R)-Lactate. (R)-S-Lactoylglutathione + H2O <=> Glutathione + (R)-Lactate (R01736, EC 3.1.2.6). Catalysed by hydroxyacylglutathione hydrolase: DKM44_02650.
  O-Acetyl-L-homoserine <=> L-Homoserine. Acetyl-CoA + L-Homoserine <=> CoA + O-Acetyl-L-homoserine (R01776, EC 2.3.1.31). Catalysed by homoserine O-acetyltransferase/O-succinyltransferase: DKM44_07670.
  O-Acetyl-L-homoserine <=> L-Homocysteine. O-Acetyl-L-homoserine + Thiosulfate + Thioredoxin + H+ <=> L-Homocysteine + Sulfite + Thioredoxin disulfide + Acetate (R02026). Catalysed by O-acetylhomoserine (thiol)-lyase: DKM44_07675, DKM44_09850.
  Imidazole-4-acetaldehyde <=> Imidazole-4-acetate. Imidazole-4-acetaldehyde + NAD+ + H2O <=> Imidazole-4-acetate + NADH + H+ (R04065, EC 1.2.1.3). Catalysed by aldehyde dehydrogenase (NAD+): DKM44_06720.
  Nicotinamide-beta-riboside <=> Nicotinamide. Nicotinamide-beta-riboside + Orthophosphate <=> Nicotinamide + alpha-D-Ribose 1-phosphate (R02294, EC 2.4.2.1). Catalysed by purine-nucleoside phosphorylase: deoD.
  Nicotinamide-beta-riboside <=> Nicotinamide D-ribonucleotide. Nicotinamide D-ribonucleotide + H2O <=> Nicotinamide-beta-riboside + Orthophosphate (R02323, EC 3.1.3.5). Catalysed by 5'/3'-nucleotidase: DKM44_03525; 5'-nucleotidase / UDP-sugar diphosphatase: DKM44_02840.
  Nicotinamide D-ribonucleotide <=> NAD+. NAD+ + H2O <=> AMP + Nicotinamide D-ribonucleotide (R00103, EC 3.6.1.22). Catalysed by NAD+ diphosphatase: DKM44_06050.
  Nicotinamide D-ribonucleotide <=> NAD+. ATP + Nicotinamide D-ribonucleotide <=> Diphosphate + NAD+ (R00137, EC 2.7.7.1). Catalysed by HTH-type transcriptional regulator, transcriptional repressor of NAD biosynthesis genes: DKM44_12030; bifunctional NMN adenylyltransferase/nudix hydrolase: DKM44_12050, DKM44_14190.
  Nicotinamide D-ribonucleotide <=> Nicotinamide. Nicotinamide D-ribonucleotide + Diphosphate <=> Nicotinamide + 5-Phospho-alpha-D-ribose 1-diphosphate (R01271, EC 2.4.2.12). Catalysed by nicotinamide phosphoribosyltransferase: DKM44_12045.
  Nicotinamide-beta-riboside <=> Nicotinamide D-ribonucleotide. ATP + Nicotinamide-beta-riboside <=> ADP + Nicotinamide D-ribonucleotide (R02324, EC 2.7.1.22). Catalysed by HTH-type transcriptional regulator, transcriptional repressor of NAD biosynthesis genes: DKM44_12030.
  Deoxycytidine <=> Deoxyuridine. Deoxycytidine + H2O <=> Deoxyuridine + Ammonia (R02485, EC 3.5.4.5). Catalysed by cytidine deaminase: cdd.
  Deoxyuridine <=> dUMP. ATP + Deoxyuridine <=> ADP + dUMP (R02099, EC 2.7.1.21). Catalysed by thymidine kinase: DKM44_06135.
  Deoxyuridine <=> dUMP. dUMP + H2O <=> Deoxyuridine + Orthophosphate (R02102, EC 3.1.3.5). Catalysed by 5'/3'-nucleotidase: DKM44_03525; 5'-nucleotidase / UDP-sugar diphosphatase: DKM44_02840.
  Deoxyuridine <=> Uracil. Deoxyuridine + Orthophosphate <=> Uracil + 2-Deoxy-D-ribose 1-phosphate (R02484, EC 2.4.2.2, 2.4.2.1). Catalysed by pyrimidine-nucleoside phosphorylase: DKM44_00685; purine-nucleoside phosphorylase: deoD.
  (R)-S-Lactoylglutathione <=> Methylglyoxal. (R)-S-Lactoylglutathione <=> Glutathione + Methylglyoxal (R02530, EC 4.4.1.5). Catalysed by lactoylglutathione lyase: DKM44_06205.
  2-Deoxy-D-ribose 1-phosphate <=> 2-Deoxy-D-ribose 5-phosphate (R02749, EC 5.4.2.7). Catalysed by phosphopentomutase: DKM44_06650.
  2-Deoxy-D-ribose 5-phosphate <=> D-Glyceraldehyde 3-phosphate. 2-Deoxy-D-ribose 5-phosphate <=> D-Glyceraldehyde 3-phosphate + Acetaldehyde (R01066, EC 4.1.2.4). Catalysed by deoxyribose-phosphate aldolase: deoC (DKM44_06765).
  2-Deoxy-D-ribose 5-phosphate <=> Deoxyribose. 2-Deoxy-D-ribose 5-phosphate + ADP <=> Deoxyribose + ATP (R02750, EC 2.7.1.15). Catalysed by ribokinase: DKM44_03005, DKM44_04680.
  3-Oxoacyl-[acyl-carrier protein] <=> (3R)-3-Hydroxyacyl-[acyl-carrier protein]. (3R)-3-Hydroxyacyl-[acyl-carrier protein] + NADP+ <=> 3-Oxoacyl-[acyl-carrier protein] + NADPH + H+ (R02767, EC 1.1.1.100). Catalysed by 3-oxoacyl-[acyl-carrier protein] reductase: tmpR, DKM44_03280, DKM44_05040, fabG.
  (3R)-3-Hydroxyacyl-[acyl-carrier protein] <=> trans-2,3-Dehydroacyl-[acyl-carrier protein]. (3R)-3-Hydroxyacyl-[acyl-carrier protein] <=> trans-2,3-Dehydroacyl-[acyl-carrier protein] + H2O (R10208, EC 4.2.1.59). Catalysed by 3-hydroxyacyl-[acyl-carrier-protein] dehydratase: fabZ.
  UDP-N-acetylmuramoyl-L-alanine <=> UDP-N-acetylmuramoyl-L-alanyl-D-glutamate. ATP + UDP-N-acetylmuramoyl-L-alanine + D-Glutamate <=> ADP + Orthophosphate + UDP-N-acetylmuramoyl-L-alanyl-D-glutamate (R02783, EC 6.3.2.9). Catalysed by UDP-N-acetylmuramoylalanine--D-glutamate ligase: murD (DKM44_04430).
  UDP-N-acetylmuramoyl-L-alanyl-gamma-D-glutamyl-L-lysine <=> UDPMurNAc(oyl-L-Ala-D-gamma-Glu-L-Lys-D-Ala-D-Ala). ATP + UDP-N-acetylmuramoyl-L-alanyl-gamma-D-glutamyl-L-lysine + D-Alanyl-D-alanine <=> ADP + Orthophosphate + UDPMurNAc(oyl-L-Ala-D-gamma-Glu-L-Lys-D-Ala-D-Ala) (R04573, EC 6.3.2.10). Catalysed by UDP-N-acetylmuramoyl-tripeptide--D-alanyl-D-alanine ligase: DKM44_08700.
  UDPMurNAc(oyl-L-Ala-D-gamma-Glu-L-Lys-D-Ala-D-Ala) <=> MurAc(oyl-L-Ala-D-gamma-Glu-L-Lys-D-Ala-D-Ala)-diphospho-undecaprenol. UDPMurNAc(oyl-L-Ala-D-gamma-Glu-L-Lys-D-Ala-D-Ala) + di-trans,poly-cis-Undecaprenyl phosphate <=> UMP + MurAc(oyl-L-Ala-D-gamma-Glu-L-Lys-D-Ala-D-Ala)-diphospho-undecaprenol (R05629, EC 2.7.8.13). Catalysed by phospho-N-acetylmuramoyl-pentapeptide-transferase: mraY.
  MurAc(oyl-L-Ala-D-gamma-Glu-L-Lys-D-Ala-D-Ala)-diphospho-undecaprenol <=> Undecaprenyl-diphospho-N-acetylmuramoyl-(N-acetylglucosamine)-L-alanyl-gamma-D-glutamyl-L-lysyl-D-alanyl-D-alanine. MurAc(oyl-L-Ala-D-gamma-Glu-L-Lys-D-Ala-D-Ala)-diphospho-undecaprenol + UDP-N-acetyl-alpha-D-glucosamine <=> Undecaprenyl-diphospho-N-acetylmuramoyl-(N-acetylglucosamine)-L-alanyl-gamma-D-glutamyl-L-lysyl-D-alanyl-D-alanine + UDP (R05662, EC 2.4.1.227). Catalysed by UDP-N-acetylglucosamine--N-acetylmuramyl-(pentapeptide) pyrophosphoryl-undecaprenol N-acetylglucosamine transferase: murG.
  XTP <=> Xanthosine 5'-phosphate. XTP + H2O <=> Xanthosine 5'-phosphate + Diphosphate (R02720, EC 3.6.1.66). Catalysed by XTP/dITP diphosphohydrolase: rdgB.
  Pantetheine <=> Pantetheine 4'-phosphate. ATP + Pantetheine <=> ADP + Pantetheine 4'-phosphate (R02971, EC 2.7.1.33). Catalysed by type III pantothenate kinase: DKM44_10615.
  3-Mercaptolactate <=> Mercaptopyruvate. 3-Mercaptolactate + NAD+ <=> Mercaptopyruvate + NADH + H+ (R03104, EC 1.1.1.27). Catalysed by L-lactate dehydrogenase: DKM44_03945.
  UDP-N-acetylmuramoyl-L-alanine <=> UDP-N-acetylmuramate. ATP + UDP-N-acetylmuramate + L-Alanine <=> ADP + Orthophosphate + UDP-N-acetylmuramoyl-L-alanine (R03193, EC 6.3.2.8). Catalysed by UDP-N-acetylmuramate--alanine ligase: murC (DKM44_04415).
  4-Trimethylammoniobutanal <=> 4-Trimethylammoniobutanoate. 4-Trimethylammoniobutanal + NAD+ + H2O <=> 4-Trimethylammoniobutanoate + NADH + H+ (R03283, EC 1.2.1.3). Catalysed by aldehyde dehydrogenase (NAD+): DKM44_06720.
  2-Carboxy-2,5-dihydro-5-oxofuran-2-acetate <=> 2-Oxo-2,3-dihydrofuran-5-acetate. 2-Carboxy-2,5-dihydro-5-oxofuran-2-acetate <=> 2-Oxo-2,3-dihydrofuran-5-acetate + CO2 (R03470, EC 4.1.1.44). Catalysed by 4-carboxymuconolactone decarboxylase: DKM44_11700.
  2',3'-Cyclic AMP <=> 3'-AMP. 2',3'-Cyclic AMP + H2O <=> 3'-AMP (R03537, EC 3.1.4.16). Catalysed by 2',3'-cyclic-nucleotide 2'-phosphodiesterase / 3'-nucleotidase: cpdB (DKM44_12095); 2',3'-cyclic-nucleotide 2'-phosphodiesterase / phosphoenolpyruvate phosphatase: DKM44_09520.
  3'-AMP <=> Adenosine. 3'-AMP + H2O <=> Adenosine + Orthophosphate (R01562, EC 3.1.3.6). Catalysed by 2',3'-cyclic-nucleotide 2'-phosphodiesterase / 3'-nucleotidase: cpdB; 5'/3'-nucleotidase: DKM44_03525.
  2',3'-Cyclic UMP <=> 3'-UMP. 2',3'-Cyclic UMP + H2O <=> 3'-UMP (R03538, EC 3.1.4.16). Catalysed by 2',3'-cyclic-nucleotide 2'-phosphodiesterase / 3'-nucleotidase: cpdB; 2',3'-cyclic-nucleotide 2'-phosphodiesterase / phosphoenolpyruvate phosphatase: DKM44_09520.
  3'-UMP <=> Uridine. 3'-UMP + H2O <=> Uridine + Orthophosphate (R01877, EC 3.1.3.6). Catalysed by 2',3'-cyclic-nucleotide 2'-phosphodiesterase / 3'-nucleotidase: cpdB; 5'/3'-nucleotidase: DKM44_03525.
  Carbamate <=> Carbamoyl phosphate. ATP + Carbamate <=> ADP + Carbamoyl phosphate (R01395, EC 6.3.5.5). Catalysed by carbamoyl-phosphate synthase large subunit: carB; carbamoyl-phosphate synthase small subunit: DKM44_06835.
  Phylloquinone <=> Phylloquinol. Phylloquinone + NADH + H+ <=> Phylloquinol + NAD+ (R03816, EC 1.6.5.2). Catalysed by NAD(P)H dehydrogenase (quinone): DKM44_04335, DKM44_08695.
  Glutaminyl-tRNA <=> L-Glutamyl-tRNA(Gln). Glutaminyl-tRNA + L-Glutamate + Orthophosphate + ADP <=> L-Glutamyl-tRNA(Gln) + L-Glutamine + ATP + H2O (R03905, EC 6.3.5.7). Catalysed by aspartyl-tRNA(Asn)/glutamyl-tRNA(Gln) amidotransferase subunit A: DKM44_09575, DKM44_11630; aspartyl-tRNA(Asn)/glutamyl-tRNA(Gln) amidotransferase subunit B: DKM44_10035; aspartyl-tRNA(Asn)/glutamyl-tRNA(Gln) amidotransferase subunit C: DKM44_10745.
  2',3'-Cyclic CMP <=> 3'-CMP. 2',3'-Cyclic CMP + H2O <=> 3'-CMP (R03929, EC 3.1.4.16). Catalysed by 2',3'-cyclic-nucleotide 2'-phosphodiesterase / 3'-nucleotidase: cpdB; 2',3'-cyclic-nucleotide 2'-phosphodiesterase / phosphoenolpyruvate phosphatase: DKM44_09520.
  3'-CMP <=> Cytidine. 3'-CMP + H2O <=> Cytidine + Orthophosphate (R02370, EC 3.1.3.6). Catalysed by 2',3'-cyclic-nucleotide 2'-phosphodiesterase / 3'-nucleotidase: cpdB; 5'/3'-nucleotidase: DKM44_03525.
  Globoside <=> alpha-D-Galactosyl-(1->4)-beta-D-galactosyl-(1->4)-beta-D-glucosyl-(1<->1)-ceramide. alpha-D-Galactosyl-(1->4)-beta-D-galactosyl-(1->4)-beta-D-glucosyl-(1<->1)-ceramide + N-Acetyl-D-galactosamine <=> Globoside + H2O (R04184, EC 3.2.1.52). Catalysed by hexosaminidase: DKM44_00280.
  alpha-D-Galactosyl-(1->4)-beta-D-galactosyl-(1->4)-beta-D-glucosyl-(1<->1)-ceramide <=> Lactosylceramide. alpha-D-Galactosyl-(1->4)-beta-D-galactosyl-(1->4)-beta-D-glucosyl-(1<->1)-ceramide + H2O <=> D-Galactose + Lactosylceramide (R03618, EC 3.2.1.22). Catalysed by alpha-galactosidase: DKM44_00860.
  2-Methylbut-2-enoyl-CoA <=> (S)-2-Methylbutanoyl-CoA. (S)-2-Methylbutanoyl-CoA + Acceptor <=> 2-Methylbut-2-enoyl-CoA + Reduced acceptor (R03172, EC 1.3.8.7). Catalysed by acyl-CoA dehydrogenase: DKM44_07130.
  N-Acetyl-D-galactosaminyl-(N-acetylneuraminyl)-D-galactosyl-D-glucosylceramide <=> GM3. N-Acetyl-D-galactosaminyl-(N-acetylneuraminyl)-D-galactosyl-D-glucosylceramide + H2O <=> GM3 + N-Acetyl-D-galactosamine (R04586, EC 3.2.1.52). Catalysed by hexosaminidase: DKM44_00280.
  Phenylpropanoate <=> cis-3-(Carboxy-ethyl)-3,5-cyclo-hexadiene-1,2-diol. Phenylpropanoate + Oxygen + NADH + H+ <=> cis-3-(Carboxy-ethyl)-3,5-cyclo-hexadiene-1,2-diol + NAD+ (R06782, EC 1.14.12.19). Catalysed by 3-phenylpropionate/trans-cinnamate dioxygenase ferredoxin component: DKM44_12155.
  5-Hydroxyindoleacetaldehyde <=> 5-Hydroxyindoleacetate. 5-Hydroxyindoleacetaldehyde + NAD+ + H2O <=> 5-Hydroxyindoleacetate + H+ + NADH (R04903, EC 1.2.1.3). Catalysed by aldehyde dehydrogenase (NAD+): DKM44_06720.
  L-Selenocystathionine <=> Selenohomocysteine. L-Selenocystathionine + H2O <=> Selenohomocysteine + Ammonia + Pyruvate (R04941, EC 4.4.1.13). Catalysed by cysteine-S-conjugate beta-lyase: DKM44_12535.
  Selenohomocysteine <=> L-Selenomethionine. Selenohomocysteine + 5-Methyltetrahydropteroyltri-L-glutamate <=> L-Selenomethionine + Tetrahydropteroyltri-L-glutamate (R09365, EC 2.1.1.13). Catalysed by 5-methyltetrahydrofolate--homocysteine methyltransferase: DKM44_04510.
  L-Selenomethionine <=> Selenomethionyl-tRNA(Met). ATP + L-Selenomethionine + tRNA(Met) <=> AMP + Diphosphate + Selenomethionyl-tRNA(Met) (R04773, EC 6.1.1.10). Catalysed by methionyl-tRNA synthetase: DKM44_06375.
  GA2 <=> Lactosylceramide. GA2 + H2O <=> Lactosylceramide + N-Acetyl-D-galactosamine (R03492, EC 3.2.1.52). Catalysed by hexosaminidase: DKM44_00280.
  2',3'-Cyclic GMP <=> Guanosine 3'-phosphate. 2',3'-Cyclic GMP + H2O <=> Guanosine 3'-phosphate (R05135, EC 3.1.4.16). Catalysed by 2',3'-cyclic-nucleotide 2'-phosphodiesterase / 3'-nucleotidase: cpdB; 2',3'-cyclic-nucleotide 2'-phosphodiesterase / phosphoenolpyruvate phosphatase: DKM44_09520.
  Guanosine 3'-phosphate <=> Guanosine. Guanosine 3'-phosphate + H2O <=> Guanosine + Orthophosphate (R02148, EC 3.1.3.6). Catalysed by 2',3'-cyclic-nucleotide 2'-phosphodiesterase / 3'-nucleotidase: cpdB; 5'/3'-nucleotidase: DKM44_03525.
  trans-3-Chloroacrylic acid <=> trans-3-Chloroallyl aldehyde. trans-3-Chloroallyl aldehyde + H2O <=> trans-3-Chloroacrylic acid + 2 H+ (R05237, EC 1.2.1.3). Catalysed by aldehyde dehydrogenase (NAD+): DKM44_06720.
  trans-3-Chloroallyl aldehyde <=> trans-3-Chloro-2-propene-1-ol. trans-3-Chloro-2-propene-1-ol + NAD+ <=> trans-3-Chloroallyl aldehyde + NADH + H+ (R05233, EC 1.1.1.1). Catalysed by alcohol dehydrogenase, propanol-preferring: DKM44_01055.
  cis-3-Chloroacrylic acid <=> cis-3-Chloroallyl aldehyde. cis-3-Chloroallyl aldehyde + H2O <=> cis-3-Chloroacrylic acid + 2 H+ (R05238, EC 1.2.1.3). Catalysed by aldehyde dehydrogenase (NAD+): DKM44_06720.
  cis-3-Chloroallyl aldehyde <=> cis-3-Chloro-2-propene-1-ol. cis-3-Chloro-2-propene-1-ol + NAD+ <=> cis-3-Chloroallyl aldehyde + NADH + H+ (R05234, EC 1.1.1.1). Catalysed by alcohol dehydrogenase, propanol-preferring: DKM44_01055.
  Chloroacetic acid <=> Chloroacetaldehyde. Chloroacetaldehyde + NAD+ + H2O <=> Chloroacetic acid + NADH + H+ (R05286, EC 1.2.1.3). Catalysed by aldehyde dehydrogenase (NAD+): DKM44_06720.
  Chloroacetic acid <=> Glycolate. Chloroacetic acid + H2O <=> Glycolate + Hydrochloric acid (R05287, EC 3.8.1.2). Catalysed by 2-haloacid dehalogenase: DKM44_04890.
  Adipyl-CoA <=> 5-Carboxy-2-pentenoyl-CoA. Adipyl-CoA + FAD <=> 5-Carboxy-2-pentenoyl-CoA + FADH2 (R06943, EC 1.3.99.-). Catalysed by acyl-CoA dehydrogenase: DKM44_13590.
  cis-2-Chloro-4-carboxymethylenebut-2-en-1,4-olide <=> 2-Chloromaleylacetate. cis-2-Chloro-4-carboxymethylenebut-2-en-1,4-olide + H2O <=> 2-Chloromaleylacetate (R05511, EC 3.1.1.45). Catalysed by carboxymethylenebutenolidase: DKM44_02750.
  4-Chlorocatechol <=> 5-Chloro-2-hydroxymuconic semialdehyde. 4-Chlorocatechol + Oxygen <=> 5-Chloro-2-hydroxymuconic semialdehyde (R05406, EC 1.13.11.2). Catalysed by catechol 2,3-dioxygenase: DKM44_11560.
  L-Allothreonine <=> Glycine. L-Allothreonine <=> Glycine + Acetaldehyde (R06171, EC 4.1.2.48). Catalysed by threonine aldolase: DKM44_11065.
  4-Fluoromuconolactone <=> 2-Maleylacetate. 4-Fluoromuconolactone + H2O <=> 2-Maleylacetate + Hydrofluoric acid (R08121, EC 3.1.1.45). Catalysed by carboxymethylenebutenolidase: DKM44_02750.
  Linamarin <=> Acetone cyanohydrin. Linamarin + H2O <=> Acetone cyanohydrin + beta-D-Glucose (R10040, EC 3.2.1.21). Catalysed by beta-glucosidase: DKM44_05725.
  Isomaltose <=> D-Glucose. Isomaltose + H2O <=> alpha-D-Glucose + D-Glucose (R01718, EC 3.2.1.10). Catalysed by oligo-1,6-glucosidase: DKM44_01335.
  Acyl-[acyl-carrier protein] <=> Acyl phosphate. Acyl-[acyl-carrier protein] + Orthophosphate <=> Acyl phosphate + Acyl-carrier protein (R12240, EC 2.3.1.274). Catalysed by phosphate acyltransferase: DKM44_01695.
  Daidzin <=> Daidzein. Daidzin + H2O <=> Daidzein + beta-D-Glucose (R13051, EC 3.2.1.21). Catalysed by beta-glucosidase: DKM44_05725.
  Acyl-[acyl-carrier protein] + Malonyl-[acyl-carrier protein] <=> 3-Oxoacyl-[acyl-carrier protein] + CO2 + Acyl-carrier protein (R02768, EC 2.3.1.179). Catalysed by 3-oxoacyl-[acyl-carrier-protein] synthase II: fabF.

[Other genes on the map]
  DKM44_05635: cytochrome B6 [K00412]
  DKM44_03710: V-type ATP synthase subunit A [K02117; EC 7.1.2.2, 7.2.2.1]
  DKM44_03715: V-type ATP synthase subunit B [K02118]
  DKM44_03700: V-type ATP synthase subunit C [K02119]
  DKM44_03720: V-type ATP synthase subunit D [K02120]
  DKM44_03695: V-type ATP synthase subunit E [K02121]
  DKM44_03705: V-type ATP synthase subunit F [K02122]
  DKM44_03685: V-type ATP synthase subunit I [K02123]
  DKM44_03690: V-type ATP synthase subunit K [K02124]
  ctaD (DKM44_05610): cytochrome c oxidase subunit I [K02274; EC 7.1.1.9]
  DKM44_14625: cytochrome C oxidase subunit I [K02274; EC 7.1.1.9]
  coxB (DKM44_05605): cytochrome c oxidase subunit II [K02275; EC 7.1.1.9]
  coxB (DKM44_06865): cytochrome c oxidase subunit II [K02275; EC 7.1.1.9]
  DKM44_14630: cytochrome C oxidase subunit II [K02275; EC 7.1.1.9]
  DKM44_05615: heme-copper oxidase subunit III [K02276; EC 7.1.1.9]
  DKM44_09395: penicillin-binding protein [K03587; EC 3.4.16.4]
  DKM44_07360: NAD(P)/FAD-dependent oxidoreductase [K03885; EC 1.6.5.9]
  DKM44_00525: D-alanyl-D-alanine carboxypeptidase [K07259; EC 3.4.16.4, 3.4.21.-]
  DKM44_06870: cytochrome C oxidase subunit III [K15408; EC 7.1.1.9]

[Modules complete in this genome]
  Shikimate pathway, phosphoenolpyruvate + erythrose-4P => chorismate (M00022)
  Tryptophan biosynthesis, chorismate => tryptophan (M00023)
  C10-C20 isoprenoid biosynthesis, bacteria (M00364)
  Histidine biosynthesis, PRPP => histidine (M00026)
  Lysine biosynthesis, mediated by LysW, 2-aminoadipate => lysine (M00031)
  De novo purine biosynthesis, PRPP + glutamine => IMP (M00048)
  Adenine ribonucleotide biosynthesis, IMP => ADP,ATP (M00049)
  Guanine ribonucleotide biosynthesis, IMP => GDP,GTP (M00050)
  Pyrimidine ribonucleotide biosynthesis, UMP => UDP/UTP,CDP/CTP (M00052)
  beta-Oxidation, acyl-CoA synthesis (M00086)
  NADH:quinone oxidoreductase, prokaryotes (M00144)
  Succinate dehydrogenase, prokaryotes (M00149)
  Citrate cycle, first carbon oxidation, oxaloacetate => 2-oxoglutarate (M00010)
  Citrate cycle, second carbon oxidation, 2-oxoglutarate => oxaloacetate (M00011)
  Glycolysis, core module involving three-carbon compounds (M00002)
  Gluconeogenesis, oxaloacetate => fructose-6P (M00003)
  PRPP biosynthesis, ribose-5P => PRPP (M00005)
  Lysine biosynthesis, 2-oxoglutarate => 2-oxoadipate (M00433)
  Pentose phosphate pathway, non-oxidative phase, fructose-6P => ribose-5P (M00007)
  Citrate cycle (TCA cycle, Krebs cycle) (M00009)
  Proline biosynthesis, glutamate => proline (M00015)
  Threonine biosynthesis, aspartate => homoserine => threonine (M00018)
  Coenzyme A biosynthesis, pantothenate => CoA (M00120)
  C5 isoprenoid biosynthesis, non-mevalonate pathway (M00096)
  Lycopene biosynthesis, geranylgeranyl-PP => lycopene (M00097)
  Assimilatory sulfate reduction, sulfate => H2S (M00176)
  Cytochrome c oxidase, prokaryotes (M00155)
  Trehalose biosynthesis, D-glucose-1P => trehalose (M00565)
  Phosphate acetyltransferase-acetate kinase pathway, acetyl-CoA => acetate (M00579)
  Leucine biosynthesis, 2-oxoisovalerate => 2-oxoisocaproate (M00432)
  Fatty acid biosynthesis, initiation (M00082)
  Fatty acid biosynthesis, elongation (M00083)
  CAM (Crassulacean acid metabolism), dark (M00168)
  Pyruvate oxidation, pyruvate => acetyl-CoA (M00307)
  Arginine biosynthesis, ornithine => arginine (M00844)
  Glycogen degradation, glycogen => glucose-6P (M00855)
  dTDP-L-Rha biosynthesis, Glc-1P => dTDP-L-Rha (M00793)
  Glycogen biosynthesis, glucose-1P => glycogen/starch (M00854)
  Lipoic acid biosynthesis, plants and bacteria, octanoyl-ACP => dihydrolipoyl-E2/H (M00881)
  Molybdenum cofactor biosynthesis, GTP => molybdenum cofactor (M00880)
  UDP-L-FucNAc biosynthesis, UDP-GlcNAc => UDP-L-FucNAc (M00923)
  Proline degradation, proline => glutamate (M00970)
  UDP-GlcNAc biosynthesis, prokaryotes, Fru-6P => UDP-GlcNAc (M00909)
  Pyridoxal phosphate biosynthesis, R5P + glyceraldehyde-3P + glutamine => pyridoxal-P (M00916)
  Menaquinone biosynthesis, futalosine pathway (M00930)
  UDP-MurNAc biosynthesis, Fru-6P => UDP-MurNAc (M00995)
  UDP-ManNAcA biosynthesis, UDP-GlcNAc => UDP-ManNAcA (M01014)

[Related pathways]
  Glycolysis / Gluconeogenesis; Citrate cycle (TCA cycle); Pentose phosphate pathway; Fructose and mannose metabolism; Galactose metabolism; Ascorbate and aldarate metabolism; Fatty acid biosynthesis; Fatty acid degradation; Ubiquinone and other terpenoid-quinone biosynthesis; Oxidative phosphorylation; Arginine biosynthesis; Purine metabolism; Pyrimidine metabolism; Alanine, aspartate and glutamate metabolism; Glycine, serine and threonine metabolism; Monobactam biosynthesis; Cysteine and methionine metabolism; Valine, leucine and isoleucine degradation; Valine, leucine and isoleucine biosynthesis; Lysine biosynthesis; Lysine degradation; Penicillin and cephalosporin biosynthesis; Arginine and proline metabolism; Carbapenem biosynthesis; Histidine metabolism; Tyrosine metabolism; Phenylalanine metabolism; Chlorocyclohexane and chlorobenzene degradation; Benzoate degradation; Fluorobenzoate degradation; Tryptophan metabolism; Phenylalanine, tyrosine and tryptophan biosynthesis; Novobiocin biosynthesis; beta-Alanine metabolism; Taurine and hypotaurine metabolism; Selenocompound metabolism; Cyanoamino acid metabolism; D-Amino acid metabolism; Glutathione metabolism; Starch and sucrose metabolism; Other glycan degradation; Amino sugar and nucleotide sugar metabolism; Streptomycin biosynthesis; Polyketide sugar unit biosynthesis; Acarbose and validamycin biosynthesis; Lipopolysaccharide biosynthesis; O-Antigen nucleotide sugar biosynthesis; O-Antigen repeat unit biosynthesis; Exopolysaccharide biosynthesis; Peptidoglycan biosynthesis; Teichoic acid biosynthesis; Glycerolipid metabolism; Inositol phosphate metabolism; Glycerophospholipid metabolism; alpha-Linolenic acid metabolism; Sphingolipid metabolism; Pyruvate metabolism; Xylene degradation; Toluene degradation; Chloroalkane and chloroalkene degradation; Aminobenzoate degradation; Glyoxylate and dicarboxylate metabolism; Propanoate metabolism; Styrene degradation; Butanoate metabolism; C5-Branched dibasic acid metabolism; One carbon pool by folate; Methane metabolism; Carbon fixation by Calvin cycle; Other carbon fixation pathways; Thiamine metabolism; Riboflavin metabolism; Vitamin B6 metabolism; Nicotinate and nicotinamide metabolism; Pantothenate and CoA biosynthesis; Biotin metabolism; Lipoic acid metabolism; Folate biosynthesis; Porphyrin metabolism; Terpenoid backbone biosynthesis; Carotenoid biosynthesis; Pinene, camphor and geraniol degradation; Nitrogen metabolism; Sulfur metabolism; Degradation of flavonoids; Biosynthesis of various plant secondary metabolites; Biosynthesis of unsaturated fatty acids
